Lysine biosynthesis in Campylobacter jejuni subsp. jejuni serotype O:6 (strain 81116 / NCTC 11828)
Subsystem of Path2Models BMID000000141953, a genome-scale metabolic model of Campylobacter jejuni subsp. jejuni serotype O:6 (strain 81116 / NCTC 11828). It holds 14 reactions and 13 genes.
The model assigns no subsystems; reactions are grouped by the KEGG pathway of their KEGG reaction, so a group may be only a fragment of its pathway. Arrows are two-way because the pipeline did not curate directions.

- ATP + L-aspartate(1-) <-> 4-phosphonato-L-aspartic acid(2-) + ADP in the intracellular. ATP:L-aspartate 4-phosphotransferase (EC 2.7.2.4), encoded by C8J_0544.
- H(+) + 4-phosphonato-L-aspartic acid(2-) + NADPH <-> L-aspartate 4-semialdehyde + NADP(+) + phosphate in the intracellular. L-Aspartate-4-semialdehyde:NADP+ oxidoreductase (phosphorylating) (EC 1.2.1.11), encoded by C8J_0960.
- H(+) + NADH(2-) + L-aspartate 4-semialdehyde <-> L-homoserine zwitterion + NAD(+) in the intracellular. L-Homoserine:NAD+ oxidoreductase (EC 1.1.1.3), encoded by C8J_0146.
- H(+) + L-aspartate 4-semialdehyde + NADPH <-> L-homoserine zwitterion + NADP(+) in the intracellular. L-homoserine:NADP+ oxidoreductase (EC 1.1.1.3), encoded by C8J_0146.
- H(+) + NADPH + (S)-2,3-dihydrodipicolinate <-> (S)-2,3,4,5-tetrahydrodipicolinate(2-) + NADP(+) in the intracellular. 2,3,4,5-Tetrahydrodipicolinate:NADP+ oxidoreductase (EC 1.3.1.26), encoded by C8J_0186.
- H(+) + NADH(2-) + (S)-2,3-dihydrodipicolinate <-> (S)-2,3,4,5-tetrahydrodipicolinate(2-) + NAD(+) in the intracellular. 2,3,4,5-Tetrahydrodipicolinate:NAD+ oxidoreductase (EC 1.3.1.26), encoded by C8J_0186.
- H2O + L-saccharopine + NAD(+) <-> H(+) + NADH(2-) + 2-oxoglutarate + L-lysinium(1+) in the intracellular. N6-(L-1,3-Dicarboxypropyl)-L-lysine:NAD+ oxidoreductase (L-lysine-forming) (EC 1.5.1.7), encoded by C8J_0166.
- H(+) + meso-2,6-diaminopimelic acid dizwitterion <-> CO(2) + L-lysinium(1+) in the intracellular. meso-2,6-diaminoheptanedioate carboxy-lyase (L-lysine-forming) (EC 4.1.1.20), encoded by C8J_0291.
- H2O + (S)-2,3,4,5-tetrahydrodipicolinate(2-) + succinyl-CoA(5-) <-> CoA + L-2-succinylamino-6-oxoheptanedioate(3-) in the intracellular. Succinyl-CoA:2,3,4,5-tetrahydropyridine-2,6-dicarboxylate N-succinyltransferase (EC 2.3.1.117), encoded by C8J_1506.
- pyruvate + L-aspartate 4-semialdehyde <-> H(+) + H2O + (4S)-4-hydroxy-2,3,4,5-tetrahydro-(2S)-dipicolinate in the intracellular. L-aspartate-4-semialdehyde hydro-lyase [adding pyruvate and cyclizing; (2S,4S)-4-hydroxy-2,3,4,5-tetrahydrodipicolinate-forming] (EC 4.3.3.-, 4.3.3.7), encoded by C8J_0757 or C8J_1378.
- H(+) + UDP-N-acetylmuramoyl-L-alanyl-D-glutamyl-6-carboxy-L-lysyl-D-alanyl-D-alanine + ADP + phosphate <-> UDP-N-acetylmuramoyl-L-alanyl-D-gamma-glutamyl-meso-2,6-diaminoheptanedioate(4-) + ATP + D-alanyl-D-alanine in the intracellular. UDP-N-acetylmuramoyl-L-alanyl-D-glutamyl-meso-2,6-diaminoheptanedioate:D-alanyl-D-alanine ligase(ADP-forming) (EC 6.3.2.10, 6.3.2.15), encoded by C8J_0746.
- H(+) + UDP-N-acetylmuramoyl-L-alanyl-D-gamma-glutamyl-meso-2,6-diaminoheptanedioate(4-) + ADP + phosphate <-> ATP + meso-2,6-diaminopimelic acid dizwitterion + UDP-N-acetylmuramoyl-L-alanyl-D-glutamate(4-) in the intracellular. UDP-N-acetylmuramoyl-L-alanyl-D-glutamate:(L)-meso-2,6-diaminoheptanedioate gamma-ligase (ADP-forming) (EC 6.3.2.13), encoded by C8J_1543.
- (2S,6S)-2,6-diaminopimelic acid dizwitterion <-> meso-2,6-diaminopimelic acid dizwitterion in the intracellular. LL-2,6-Diaminoheptanedioate 2-epimerase (EC 5.1.1.7), encoded by C8J_1430.
- succinate(2-) + (2S,6S)-2,6-diaminopimelic acid dizwitterion <-> N-(3-carboxylatopropionyl)-LL-2,6-diaminopimelate(2-) + H2O in the intracellular. N-Succinyl-LL-2,6-diaminoheptanedioate amidohydrolase (EC 3.5.1.18), encoded by C8J_0989.